Path2Models BMID000000140933: Biosynthesis of ansamycins
Organism: Mycobacterium tuberculosis (strain F11)
1 reaction and 1 gene.
The model assigns no subsystems; reactions are grouped by the KEGG pathway of their KEGG reaction, so a group may be only a fragment of its pathway. Arrows are two-way because the pipeline did not curate directions.

reaction | equation | compartment | EC | gene rule | PMID
MNXR60191_i: sedoheptulose-7-phosphate:D-glyceraldehyde-3-phosphate glycolaldehydetransferase | sedoheptulose 7-phosphate(2-) + 1-deoxy-1-imino-D-erythrose 4-phosphate <=> 3-amino-3-deoxy-D-fructose 6-phosphate + D-ribose 5-phosphate | intracellular | 2.2.1.-, 2.2.1.1 | TBFG_11477 | -